One subsystem of Vibrionaceae_NWS_MAG_00017_testmultiplegenomes (TheMEMOLab/SalmonMicrobialGenomeAtlas_SMGA), a genome-scale metabolic model of an organism or community that the file does not name: 16 reactions and 29 genes.

1. Aminoacetone:Oxygen Oxidoreductase (Deaminating) (Flavin-Containing), EC 1.4.3.21, 1.4.3.4, 1.4.3.6
   ammonioacetone + H2O + O2 → Hydrogen peroxide + methylglyoxal + Ammonium  (cytosol)
   Genes: Vibrionaceae_NWS_MAG_00017__testmultiplegenomes.RAST.CDS.803 or Vibrionaceae_NWS_MAG_00017__testmultiplegenomes.RAST.CDS.3243

2. aspartate kinase, irreversible
   L-aspartate + ATP → 4-Phospho-L-aspartate + ADP  (cytosol)
   Genes: Vibrionaceae_NWS_MAG_00017__testmultiplegenomes.RAST.CDS.993 or (Vibrionaceae_NWS_MAG_00017__testmultiplegenomes.RAST.CDS.394 or Vibrionaceae_NWS_MAG_00017__testmultiplegenomes.RAST.CDS.1841 or Vibrionaceae_NWS_MAG_00017__testmultiplegenomes.RAST.CDS.1126 or Vibrionaceae_NWS_MAG_00017__testmultiplegenomes.RAST.CDS.1840)

3. aspartate-semialdehyde dehydrogenase, EC 1.2.1.11
   L-Aspartate 4-semialdehyde + NADP+ + phosphate ⇌ 4-Phospho-L-aspartate + H+ + NADPH  (cytosol)
   Genes: Vibrionaceae_NWS_MAG_00017__testmultiplegenomes.RAST.CDS.495 or Vibrionaceae_NWS_MAG_00017__testmultiplegenomes.RAST.CDS.2490 or Vibrionaceae_NWS_MAG_00017__testmultiplegenomes.RAST.CDS.2374

4. choline dehydrogenase, EC 1.1.1, 1.1.1.1
   Choline + NAD+ → betaine aldehyde + H+ + NADH  (cytosol)
   Genes: Vibrionaceae_NWS_MAG_00017__testmultiplegenomes.RAST.CDS.2425 or Vibrionaceae_NWS_MAG_00017__testmultiplegenomes.RAST.CDS.2833 or Vibrionaceae_NWS_MAG_00017__testmultiplegenomes.RAST.CDS.1199 or Vibrionaceae_NWS_MAG_00017__testmultiplegenomes.RAST.CDS.2823 or Vibrionaceae_NWS_MAG_00017__testmultiplegenomes.RAST.CDS.2457

5. homoserine dehydrogenase (NADH)
   L-homoserine + NAD+ ⇌ L-Aspartate 4-semialdehyde + H+ + NADH  (cytosol)
   Genes: Vibrionaceae_NWS_MAG_00017__testmultiplegenomes.RAST.CDS.1841 or Vibrionaceae_NWS_MAG_00017__testmultiplegenomes.RAST.CDS.1840 or Vibrionaceae_NWS_MAG_00017__testmultiplegenomes.RAST.CDS.394

6. homoserine dehydrogenase (NADPH), EC 1.1.1.3
   L-homoserine + NADP+ ⇌ L-Aspartate 4-semialdehyde + H+ + NADPH  (cytosol)
   Genes: Vibrionaceae_NWS_MAG_00017__testmultiplegenomes.RAST.CDS.1840 or Vibrionaceae_NWS_MAG_00017__testmultiplegenomes.RAST.CDS.1841 or Vibrionaceae_NWS_MAG_00017__testmultiplegenomes.RAST.CDS.394

7. homoserine kinase, EC 2.7.1.39
   ATP + L-homoserine → ADP + H+ + O-phosphonato-L-homoserine(2-)  (cytosol)
   Genes: Vibrionaceae_NWS_MAG_00017__testmultiplegenomes.RAST.CDS.1839

8. Threonine Synthase, EC 4.2.3.1
   H2O + O-phosphonato-L-homoserine(2-) → phosphate + L-threonine  (cytosol)
   Genes: Vibrionaceae_NWS_MAG_00017__testmultiplegenomes.RAST.CDS.1838

9. L-Threonine Deaminase, EC 4.3.1.19
   L-threonine → 2-Oxobutanoate + Ammonium  (cytosol)
   Genes: Vibrionaceae_NWS_MAG_00017__testmultiplegenomes.RAST.CDS.1111

10. 3-Phospho-D-glycerateNAD+ 2-oxidoreductase
   3-Phospho-D-glycerate + NAD+ ⇌ 3-phosphonatooxypyruvate(3-) + H+ + NADH  (cytosol)
   Genes: Vibrionaceae_NWS_MAG_00017__testmultiplegenomes.RAST.CDS.2607 or Vibrionaceae_NWS_MAG_00017__testmultiplegenomes.RAST.CDS.1296 or Vibrionaceae_NWS_MAG_00017__testmultiplegenomes.RAST.CDS.1902

11. Phosphoserine Transaminase, EC 2.6.1.52
   3-phosphonatooxypyruvate(3-) + L-glutamate → 2-Oxoglutarate + O-Phospho-L-serine  (cytosol)
   Genes: Vibrionaceae_NWS_MAG_00017__testmultiplegenomes.RAST.CDS.936

12. Phosphoserine Phosphatase (L-Serine), EC 3.1.3.3
   H2O + O-Phospho-L-serine → phosphate + L-serine  (cytosol)
   Genes: Vibrionaceae_NWS_MAG_00017__testmultiplegenomes.RAST.CDS.2476

13. Glycine Hydroxymethyltransferase, Reversible, EC 2.1.2.1
   L-serine + 5,6,7,8-Tetrahydrofolate ⇌ Glycine + H2O + 5,10-Methylenetetrahydrofolate  (cytosol)
   Genes: Vibrionaceae_NWS_MAG_00017__testmultiplegenomes.RAST.CDS.2412 or Vibrionaceae_NWS_MAG_00017__testmultiplegenomes.RAST.CDS.1677

14. glycine-cleavage complex, EC 1.4.4.2
   Glycine + H+ + Lipoylprotein → S-Aminomethyldihydrolipoylprotein + CO2  (cytosol)
   Genes: Vibrionaceae_NWS_MAG_00017__testmultiplegenomes.RAST.CDS.2949

15. glycine cleavage complex, EC 2.1.2.10
   S-Aminomethyldihydrolipoylprotein + 5,6,7,8-Tetrahydrofolate → Dihydrolipolprotein + 5,10-Methylenetetrahydrofolate + Ammonium  (cytosol)
   Genes: Vibrionaceae_NWS_MAG_00017__testmultiplegenomes.RAST.CDS.2948 and Vibrionaceae_NWS_MAG_00017__testmultiplegenomes.RAST.CDS.1894

16. serine-pyruvate aminotransferase, EC 2.6.1.51
   Pyruvate + L-serine ⇌ L-alanine + 3-hydroxypyruvate  (cytosol)
   Genes: Vibrionaceae_NWS_MAG_00017__testmultiplegenomes.RAST.CDS.1797

Genes: Vibrionaceae_NWS_MAG_00017__testmultiplegenomes.RAST.CDS.803, Vibrionaceae_NWS_MAG_00017__testmultiplegenomes.RAST.CDS.3243, Vibrionaceae_NWS_MAG_00017__testmultiplegenomes.RAST.CDS.495, Vibrionaceae_NWS_MAG_00017__testmultiplegenomes.RAST.CDS.2490, Vibrionaceae_NWS_MAG_00017__testmultiplegenomes.RAST.CDS.2374, Vibrionaceae_NWS_MAG_00017__testmultiplegenomes.RAST.CDS.993, Vibrionaceae_NWS_MAG_00017__testmultiplegenomes.RAST.CDS.394, Vibrionaceae_NWS_MAG_00017__testmultiplegenomes.RAST.CDS.1841, Vibrionaceae_NWS_MAG_00017__testmultiplegenomes.RAST.CDS.1126, Vibrionaceae_NWS_MAG_00017__testmultiplegenomes.RAST.CDS.1840, Vibrionaceae_NWS_MAG_00017__testmultiplegenomes.RAST.CDS.2425, Vibrionaceae_NWS_MAG_00017__testmultiplegenomes.RAST.CDS.2833, Vibrionaceae_NWS_MAG_00017__testmultiplegenomes.RAST.CDS.1199, Vibrionaceae_NWS_MAG_00017__testmultiplegenomes.RAST.CDS.2823, Vibrionaceae_NWS_MAG_00017__testmultiplegenomes.RAST.CDS.2457, Vibrionaceae_NWS_MAG_00017__testmultiplegenomes.RAST.CDS.2949, Vibrionaceae_NWS_MAG_00017__testmultiplegenomes.RAST.CDS.2948, Vibrionaceae_NWS_MAG_00017__testmultiplegenomes.RAST.CDS.1894, Vibrionaceae_NWS_MAG_00017__testmultiplegenomes.RAST.CDS.2412, Vibrionaceae_NWS_MAG_00017__testmultiplegenomes.RAST.CDS.1677, Vibrionaceae_NWS_MAG_00017__testmultiplegenomes.RAST.CDS.1839, Vibrionaceae_NWS_MAG_00017__testmultiplegenomes.RAST.CDS.2607, Vibrionaceae_NWS_MAG_00017__testmultiplegenomes.RAST.CDS.1296, Vibrionaceae_NWS_MAG_00017__testmultiplegenomes.RAST.CDS.1902, Vibrionaceae_NWS_MAG_00017__testmultiplegenomes.RAST.CDS.936, Vibrionaceae_NWS_MAG_00017__testmultiplegenomes.RAST.CDS.2476, Vibrionaceae_NWS_MAG_00017__testmultiplegenomes.RAST.CDS.1797, Vibrionaceae_NWS_MAG_00017__testmultiplegenomes.RAST.CDS.1111, Vibrionaceae_NWS_MAG_00017__testmultiplegenomes.RAST.CDS.1838

Subsystem: Glycine, serine, alanine, and threonine metabolism